One subsystem of Lactobacillus sakei strain RI-412 (Tjmoutinho/Lactobacillus), a genome-scale metabolic model of Latilactobacillus sakei: 3 reactions.
The model file names no subsystems; reactions are grouped by the subsystem or pathway that their identifiers have in BiGG, VMH, KEGG or MetaCyc, so a group may be only a fragment of its pathway.

- L-2-Amino-6-oxopimelate -> H2O + H+ + tetrahydrodipicolinate in the cytosol. rxn03012 (EC 3.5.99.-), no gene assigned.
- ATP + meso-2,6-Diaminopimelate + UDP-N-acetylmuramoyl-L-alanyl-D-glutamate -> ADP + Phosphate + H+ + UDP-N-acetylmuramoyl-L-alanyl-D-gamma-glutamyl-meso-2-6-diaminopimelate in the cytosol. UDP-N-acetylmuramoyl-L-alanyl-D-glutamate:(L)-meso-2,6-diaminoheptanedioate gamma-ligase (ADP-forming) (EC 6.3.2.13), no gene assigned.
- ATP + Ala-Ala + UDP-N-acetylmuramoyl-L-alanyl-D-gamma-glutamyl-meso-2-6-diaminopimelate -> ADP + Phosphate + H+ + UDP-N-acetylmuramoyl-L-alanyl-D-glutamyl-6-carboxy-L-lysyl-D-alanyl- D-alanine in the cytosol. UDP-N-acetylmuramoyl-L-alanyl-D-glutamyl-meso-2,6-diaminoheptanedioate:D-alanyl-D-alanine ligase(ADP-forming) (EC 6.3.2.10, 6.3.2.15), no gene assigned.

Subsystem: Lysine biosynthesis